# alpha-Linolenic acid metabolism - Klebsiella sp. LTGPAF-6F
KEGG pathway kll00592
Organism: Klebsiella sp. LTGPAF-6F (Prokaryotes > Bacteria > Enterobacteria > Klebsiella)
Genes are placed on KEGG's reference pathway by orthology. The organism may not use every step.
Class: Metabolism > Lipid metabolism

Reactions:
- 3-Oxo-OPC8-CoA => OPC6-CoA. OPC6-CoA + Acetyl-CoA <=> CoA + 3-Oxo-OPC8-CoA (R07891, EC 2.3.1.16). Catalysed by acetyl-CoA acyltransferase: fadA (BJF97_01150), fadI (BJF97_20835).
- 3-Oxo-OPC6-CoA => OPC4-CoA. OPC4-CoA + Acetyl-CoA <=> CoA + 3-Oxo-OPC6-CoA (R07895, EC 2.3.1.16). Catalysed by acetyl-CoA acyltransferase: fadA, fadI.
- 3-Oxo-OPC4-CoA => (+)-7-Isojasmonic acid CoA. (+)-7-Isojasmonic acid CoA + Acetyl-CoA <=> CoA + 3-Oxo-OPC4-CoA (R07899, EC 2.3.1.16). Catalysed by acetyl-CoA acyltransferase: fadA, fadI.
- Phosphatidylcholine => (9Z,12Z,15Z)-Octadecatrienoic acid. Phosphatidylcholine + H2O <=> 1-Acyl-sn-glycero-3-phosphocholine + (9Z,12Z,15Z)-Octadecatrienoic acid (R07859, EC 3.1.1.4). Catalysed by phospholipase A1/A2: BJF97_01025.
- Phosphatidylcholine => (9Z,12Z,15Z)-Octadecatrienoic acid. Phosphatidylcholine + H2O <=> 2-Acyl-sn-glycero-3-phosphocholine + (9Z,12Z,15Z)-Octadecatrienoic acid (R07860, EC 3.1.1.32). Catalysed by phospholipase A1/A2: BJF97_01025; cGAMP-activated phospholipase: BJF97_18980.
